L_lactis_NZ9000 (DriesClose/Validation-PaRMMoSaHN): peptidoglycan maturation (meso-diaminopimelate containing)
Organism: an organism or community that the file does not name
5 reactions and 4 genes.

1. murein D,D-carboxypeptidase (murein5p5p) (periplasm) (rxn08892_c0), EC 3.4.16.4
   H2O + two linked disacharide pentapeptide murein units (uncrosslinked, middle of chain) <=> D-Alanine + two linked disacharide pentapeptide and tetrapeptide murein units (uncrosslinked, middle of chain)  (cytosol)
   Genes: KDHFCO_01895 or KDHFCO_02655 or KDHFCO_08720 or KDHFCO_12405

2. murein D,D-carboxypeptidase (murein5px4p) (periplasm) (rxn08890_c0), EC 3.4.16.4
   D-Alanine + two disacharide linked murein units, tetrapeptide corsslinked tetrapeptide (A2pm->D-ala) (middle of chain) => H2O + two disacharide linked murein units, pentapeptide crosslinked tetrapeptide (A2pm->D-ala) (middle of chain)  (cytosol)
   Genes: KDHFCO_01895 or KDHFCO_02655 or KDHFCO_08720 or KDHFCO_12405

3. murein D,D-carboxypeptidase (murein5px4px4p) (periplasm) (rxn08891_c0), EC 3.4.16.4
   D-Alanine + three disacharide linked murein units (tetrapeptide crosslinked tetrapeptide (A2pm->D-ala) & tetrapeptide corsslinked tetrapeptide (A2pm->D-ala)) (middle of chain) => H2O + three disacharide linked murein units (pentapeptide crosslinked tetrapeptide (A2pm->D-ala) tetrapeptide corsslinked tetrapeptide (A2pm->D-ala)) (middle of chain)  (cytosol)
   Genes: KDHFCO_01895 or KDHFCO_02655 or KDHFCO_08720 or KDHFCO_12405

4. murein D,D-carboxypeptidase (murein5p4p) (periplasm) (rxn08893_c0), EC 3.4.16.4
   H2O + two linked disacharide pentapeptide and tetrapeptide murein units (uncrosslinked, middle of chain) <=> D-Alanine + two linked disacharide tetrapeptide murein units (uncrosslinked, middle of chain)  (cytosol)
   Genes: KDHFCO_01895 or KDHFCO_02655 or KDHFCO_08720 or KDHFCO_12405

5. murein D,D-carboxypeptidase (murein5p3p) (periplasm) (rxn08894_c0), EC 3.4.16.4
   H2O + two linked disacharide pentapeptide and tripeptide murein units (uncrosslinked, middle of chain) <=> D-Alanine + two linked disacharide tetrapeptide and tripeptide murein units (uncrosslinked, middle of chain)  (cytosol)
   Genes: KDHFCO_01895 or KDHFCO_02655 or KDHFCO_08720 or KDHFCO_12405

Genes: KDHFCO_01895, KDHFCO_02655, KDHFCO_08720, KDHFCO_12405